Organism: Saccharomyces cerevisiae
Category: Metabolic

Description
The biosynthesis of cardiolipin (CL) begins in the endoplasmic reticulum. Glycerone phosphate interacts with an NADPH resulting in the release of NADP and glycerol 3-phosphate. Glycerol 3-phosphate reacts with glycerol-3-phosphate O-acyltransferase resulting in the release of 1-acyl-sn-glycerol 3-phosphate (lysophosphatidic acid or LysoPA). The resulting compound reacts with an acyl-CoA via lysophosphatidate acyltransferase, resulting in the release of a phosphatidic acid (PA or 1,2-diacyl-sn-glycerol 3-phosphate). Phosphatidic acid is transported to the mitochondrial outer membrane. Once in, it gets transported into the mitochondrial inner membrane. The phosphatidic acid reacts with cytidine triphosphate through a phosphatidate cytidyltransferase resulting in the release of a CDP-diacylglycerol (CDP-DG). The resulting compound reacts with a glycerol 3-phosphate through a CDP-diacylglycerol-glycerol-3-phosphate 3-phosphatidyltransferase resulting in the release of cytidine monophosphate and phosphatidylglycerophosphate (PGP). PGP reacts with phosphatidylglycerophosphatase GEP4 resulting in the release of phosphatidylglycerol (PG). PG reacts with a CDP-DG through a cardiolipin synthase resulting in the release of CL and cytidine monophosphate. Cardiolipin remodelling begins with the removal of an acyl chain to form 1-monolysocardiolipin (1-MLCL) via the lipase Cld1p. This is followed by the enzyme Taz1p transferring an acyl chain from a phospholipid (e.g. phosphatidylcholine) to reform cardiolipin.

Reactions and transport
1. Hydrogen Ion + Glycerone phosphate + NADPH => NADP + Glycerol 3-phosphate
2. (2E)-Hexadecenoyl-CoA + Glycerol 3-phosphate => Coenzyme A + 1-palmitoylglycerol 3-phosphate; enzyme: Glycerol-3-phosphate O-acyltransferase (GPT2, SCT1)
3. Palmityl-CoA + 1-palmitoylglycerol 3-phosphate => Coenzyme A + PA(14:0/14:0); enzyme: oleoyl-CoA: lysophosphatidate acyltransferase (LOA1, ALE1, TGL4, SLC1, TGL5)
4. Transport: PA(14:0/14:0) [Mitochondrial Outer Membrane] => PA(14:0/14:0) [Inner Membrane]; transporter: Ups1/Mdm35p heterodimer (UPS1, MDM35)
5. Transport: PA(14:0/14:0) [Endoplasmic Reticulum] => PA(14:0/14:0) [Mitochondrial Outer Membrane]; transporter: ERMES COMPLEX (MMM1, MDM12, MDM10, MDM34)
6. PA(14:0/14:0) + Cytidine triphosphate + Hydrogen Ion => CDP-DG(14:0/14:0) + Pyrophosphate; enzyme: Phosphatidate cytidylyltransferase (CDS1, TAM41); EC 2.7.7.41
7. CDP-DG(14:0/14:0) + Glycerol 3-phosphate => Cytidine monophosphate + Hydrogen Ion + PGP(14:0/14:0); enzyme: CDP-diacylglycerol--glycerol-3-phosphate 3-phosphatidyltransferase (PGS1); EC 2.7.8.5
8. Water + PGP(14:0/14:0) => PG(14:0/14:0) + Phosphate; enzyme: Phosphatidylglycerophosphatase GEP4, mitochondrial (GEP4); EC 3.1.3.27
9. CDP-DG(18:1(11Z)/22:1(9Z)) + PG(14:0/14:0) => Cytidine monophosphate + Hydrogen Ion + CL(14:0/14:0/18:1(11Z)/22:1(9Z)); enzyme: Cardiolipin synthase (CMP-forming) (CRD1); EC 2.7.8.41
10. CL(14:0/14:0/18:1(11Z)/22:1(9Z)) => CL(14:0/14:0/18:1(11Z)/22:1(9Z)) (the change is not specified)
11. CL(14:0/14:0/18:1(11Z)/22:1(9Z)) => 1-MLCL(0:0/16:0/16:0/16:0); enzyme: lipase Cldp1 (CENPK1137D_3078)
12. 1-MLCL(0:0/16:0/16:0/16:0) => 2-MLCL(16:0/16:0/16:0/0:0)
13. 2-MLCL(16:0/16:0/16:0/0:0) => 2-MLCL(16:0/16:0/16:0/0:0) (the change is not specified)
14. 2-MLCL(16:0/16:0/16:0/0:0) => CL(14:0/14:0/18:1(11Z)/22:1(9Z)); enzyme: transacylase Taz1p (CENPK1137D_1833)

Proteins
Glycerol-3-phosphate O-acyltransferase 2 (GPT2, P36148); Glycerol-3-phosphate O-acyltransferase 1 (SCT1, P32784); acyl-CoA:lyso-phospholipid acyltransferase (ALE1, Q08548); Probable 1-acyl-sn-glycerol-3-phosphate acyltransferase (SLC1, P33333); Lipase 4 (TGL4, P36165); Lysophosphatidic acid:oleoyl-CoA acyltransferase 1 (LOA1, Q06508); Lipase 5 (TGL5, Q12043); CDP-diacylglycerol--glycerol-3-phosphate 3-phosphatidyltransferase (PGS1, P25578); Phosphatidate cytidylyltransferase, mitochondrial (TAM41, P53230); Phosphatidylglycerophosphatase GEP4, mitochondrial (GEP4, P38812); Protein UPS1, mitochondrial (UPS1, Q05776); Mitochondrial distribution and morphology protein 34 (MDM34, P53083); Phosphatidate cytidylyltransferase (CDS1, P38221); Mitochondrial distribution and morphology protein 35 (MDM35, O60200); Maintenance of mitochondrial morphology protein 1 (MMM1, P41800); Mitochondrial distribution and morphology protein 10 (MDM10, P18409); Mitochondrial distribution and morphology protein 12 (MDM12, Q92328); Cardiolipin synthase (CMP-forming) (CRD1, Q07560); lipase Cldp1 (CENPK1137D_3078, N1P9W4); transacylase Taz1p (CENPK1137D_1833, N1NWI7)

Metabolites
(2E)-Hexadecenoyl-CoA; 1-MLCL(0:0/16:0/16:0/16:0); 1-palmitoylglycerol 3-phosphate; 2-MLCL(16:0/16:0/16:0/0:0); CDP-DG(14:0/14:0); CDP-DG(18:1(11Z)/22:1(9Z)); CL(14:0/14:0/18:1(11Z)/22:1(9Z)); Coenzyme A; Cytidine monophosphate; Cytidine triphosphate; Glycerol 3-phosphate; Glycerone phosphate; Hydrogen Ion; NADP; NADPH; PA(14:0/14:0); PG(14:0/14:0); PGP(14:0/14:0); Palmityl-CoA; Phosphate; Pyrophosphate; Water

Pathway: Cardiolipin Biosynthesis CL(14:0/14:0/18:1(11Z)/22:1(9Z)) (SMP0007371, PW008229)